Arnold2014_WT_cold_Loopless (HAHerrmann/FluxSamplingCol0Fum2): lysine synthesis
Organism: Arabidopsis thaliana
7 reactions and 11 genes.

1. Asp-SeA dehydrogenase, EC 1.2.1.11
   H+, proton + Aspartyl-4-phosphate + NADPH -> NADP+ + Aspartate 4-semialdehyde + Orthophosphate  (chloroplast)
   Genes: 2*(AT1G14810)

2. DHD synthase, EC 4.2.1.52
   Aspartate 4-semialdehyde + Pyruvate -> 2 H2O, water + 2,3-Dihydrodipicolinate + H+, proton  (chloroplast)
   Genes: DHDPS2 [AT2G45440] or DHDPS1 [AT3G60880]

3. DHD reductase, EC 1.3.1.26, 1.17.1.8
   H+, proton + NADH + 2,3-Dihydrodipicolinate -> NAD+ + 2,3,4,5-Tetrahydrodipicolinate  (chloroplast)
   Genes: CRR1 [AT5G52100] or AT3G59890 or AT2G44040 Closed in the default model.

4. DAP aminotransferase, EC 2.6.1.83
   2,3,4,5-Tetrahydrodipicolinate + H+, proton + Glutamate + H2O, water -> alpha-Ketoglutarate, 2-Oxoglutarate + Diaminopimelate  (chloroplast)
   Genes: 2*(AGD2 [AT4G33680])

5. DAP epimerase, EC 5.1.1.7
   Diaminopimelate -> meso-Diaminopimelate  (chloroplast)
   Genes: AT3G53580

6. DAP decarboxylase, EC 4.1.1.20
   meso-Diaminopimelate + H+, proton -> CO2, carbon dioxide + Lysine  (chloroplast)
   Genes: AT3G14390 or AT5G11880 Closed in the default model.

7. DHD reductase, EC 1.3.1.26, 1.17.1.8
   H+, proton + NADPH + 2,3-Dihydrodipicolinate -> NADP+ + 2,3,4,5-Tetrahydrodipicolinate  (chloroplast)
   Genes: CRR1 [AT5G52100] or AT3G59890 or AT2G44040

Genes: 2*, AT1G14810, DHDPS2, DHDPS1, CRR1, AT3G59890, AT2G44040, AGD2, AT3G53580, AT3G14390, AT5G11880